One subsystem of AGORA2 Escherichia coli P0304816 1, a genome-scale metabolic model of Escherichia coli P0304816 1, version 2.01: 12 reactions and 10 genes.

- 3-methyl-2-oxobutanoate + H2O + 5,10-Methylenetetrahydrofolate => 2-Dehydropantoate + 5,6,7,8-Tetrahydrofolate in the cytosol. 3-methyl-2-oxobutanoate hydroxymethyltransferase (EC 2.1.2.11), encoded by 1116177.3.2736.peg. MetaNetX MNXR3626.
- 2-Dehydropantoate + H+ + NADPH => NADP+ + (R)-Pantoate in the cytosol. 2-dehydropantoate 2-reductase (EC 1.1.1.169), encoded by 1116177.3.625.peg.
- beta-alanine + ATP + (R)-Pantoate => AMP + H+ + (R)-Pantothenate + Diphosphate in the cytosol. pantothenate synthase (EC 6.3.2.1), encoded by 1116177.3.2735.peg. MetaNetX MNXR4088.
- ATP + (R)-Pantothenate => D-4-Phosphopantothenate + ADP + H+ in the cytosol. Pantothenate Kinase (EC 2.7.1.33), encoded by 1116177.3.4246_7.peg. Rhea 16376; KEGG R03018; MetaNetX MNXR103050.
- D-4-Phosphopantothenate + ATP + L-cysteine => N-((R)-4-Phosphopantothenoyl)-L-cysteine + AMP + H+ + Diphosphate in the cytosol. Phosphopantothenate-Cysteine Ligase (EC 6.3.2.-, 6.3.2.5), encoded by ECP03048161_RS03625. Rhea 25159; KEGG R04230; MetaNetX MNXR103120.
- N-((R)-4-Phosphopantothenoyl)-L-cysteine + H+ => CO2 + Pantetheine 4-phosphate in the cytosol. Phosphopantothenoylcysteine Decarboxylase (EC 4.1.1.36), encoded by 1116177.3.4625.peg. Rhea 16796; KEGG R03269; MetaNetX MNXR103098.
- ATP + H+ + Pantetheine 4-phosphate => Dephospho-CoA + Diphosphate in the cytosol. Phosphopantetheine Adenylyltransferase (Ec 2.7.7.3), encoded by 1116177.3.4620_15.peg. MetaNetX MNXR4514.
- ATP + Dephospho-CoA => ADP + CoA + H+ in the cytosol. Dephospho Coenzyme A Kinase (EC 2.7.1.24), encoded by 1116177.3.2704_12.peg. Rhea 18248; KEGG R00130; MetaNetX MNXR97762.
- ATP + pantetheine <=> ADP + H+ + Pantetheine 4-phosphate in the cytosol. ATP:Pantothenate 4-Phosphotransferase (EC 2.7.1.33), encoded by 1116177.3.4246_7.peg. MetaNetX MNXR5843.
- D-4-Phosphopantothenate + CTP + L-cysteine => N-((R)-4-Phosphopantothenoyl)-L-cysteine + CMP + H+ + Diphosphate in the cytosol. (R)-4-Phosphopantothenate:L-Cysteine Ligase Ec:6.3.2.5, encoded by 1116177.3.4625.peg. MetaNetX MNXR4400.
- apoprotein + CoA => acyl carrier protein + H+ + adenosine 3,5-bismonophosphate(4-) in the cytosol. acyl-carrier protein synthase (EC 2.7.8.7), encoded by ECP03048161_RS09475. MetaNetX MNXR81542.
- acyl carrier protein + H2O => apoprotein + H+ + Pantetheine 4-phosphate in the cytosol. [acyl-carrier-protein] phosphodiesterase (EC 3.1.4.14), encoded by ECP03048161_RS22080. MetaNetX MNXR81549.

Genes: ECP03048161_RS09475, ECP03048161_RS22080, 1116177.3.2704_12.peg, 1116177.3.625.peg, 1116177.3.2736.peg, 1116177.3.2735.peg, 1116177.3.4246_7.peg, 1116177.3.4625.peg, ECP03048161_RS03625, 1116177.3.4620_15.peg

Subsystem: CoA synthesis